One subsystem of Serratia_marcescens_subsp__marcescens_ATCC_13880_SEED_model (auz107/DS_Lab), a genome-scale metabolic model of Serratia marcescens: 16 reactions and 17 genes.
The model file names no subsystems; reactions are grouped by the subsystem or pathway that their identifiers have in BiGG, VMH, KEGG or MetaCyc, so a group may be only a fragment of its pathway.

reaction | equation | compartment | EC | gene rule | PMID
L-Histidinol-phosphate phosphohydrolase | H2O + L-histidinol-phosphate -> L-Histidinol + H+ + Phosphate | cytosol_0 | 3.1.3.15 | kb|g.242798.CDS.4621 | -
L-Histidinol:NAD+ oxidoreductase | L-Histidinol + NAD <-> L-Histidinal + H+ + NADH | cytosol_0 | 1.1.1.23 | kb|g.242798.CDS.4077 | -
L-Histidinal:NAD+ oxidoreductase | L-Histidinal + H2O + NAD -> 2 H+ + L-Histidine + NADH | cytosol_0 | 1.1.1.23 | kb|g.242798.CDS.4077 | -
L-Histidine ammonia-lyase | L-Histidine -> NH3 + Urocanate | cytosol_0 | 4.3.1.3 | kb|g.242798.CDS.909 | -
4,5-Dihydro-4-oxo-5-imidazolepropanoate hydro-lyase | 4-Imidazolone-5-propanoate <-> H2O + Urocanate | cytosol_0 | 4.2.1.49 | kb|g.242798.CDS.775 | -
Imidazole acetaldehyde:NAD+ oxidoreductase | Imidazole acetaldehyde + H2O + NAD -> 2 H+ + NADH + 4-Imidazoleacetate | cytosol_0 | 1.2.1.3 | kb|g.242798.CDS.3784 or kb|g.242798.CDS.1037 or kb|g.242798.CDS.3510 or kb|g.242798.CDS.2660 | -
4-imidazolone-5-propanoate amidohydrolase | H2O + 4-Imidazolone-5-propanoate -> N-Formimino-L-glutamate | cytosol_0 | 3.5.2.7 | kb|g.242798.CDS.2930 | -
N-Formimino-L-glutamate iminohydrolase | N-Formimino-L-glutamate + H2O <-> NH3 + N-Formyl-L-glutamate | cytosol_0 | 3.5.3.13 | kb|g.242798.CDS.3627 | -
N-Formyl-L-glutamate amidohydrolase | H2O + N-Formyl-L-glutamate <-> L-Glutamate + Formate | cytosol_0 | 3.5.1.68 | kb|g.242798.CDS.3096 | -
5-Amino-2-oxopentanoate:2-oxoglutarate aminotransferase | L-histidinol-phosphate + 2-Oxoglutarate <-> imidazole acetol-phosphate + L-Glutamate | cytosol_0 | 2.6.1.9 | kb|g.242798.CDS.4015 and unknown gene | -
1-(5-Phospho-D-ribosyl)-ATP:pyrophosphate phosphoribosyl-transferase | ATP + PRPP -> PPi + Phosphoribosyl-ATP | cytosol_0 | 2.4.2.17 | kb|g.242798.CDS.3984 | -
Phosphoribosyl-ATP pyrophosphohydrolase | H2O + Phosphoribosyl-ATP -> Phosphoribosyl-AMP + PPi | cytosol_0 | 3.6.1.31 | kb|g.242798.CDS.4124 and kb|g.242798.CDS.4124 | -
1-(5-phospho-D-ribosyl)-AMP 1,6-hydrolase | H2O + Phosphoribosyl-AMP <-> phosphoribosylformiminoaicar-phosphate | cytosol_0 | 3.5.4.19 | kb|g.242798.CDS.4124 and kb|g.242798.CDS.4124 | -
N-(5'-Phospho-D-ribosylformimino)-5-amino-1- | phosphoribosylformiminoaicar-phosphate <-> phosphoribulosylformimino-AICAR-phosphate | cytosol_0 | 5.3.1.16 | kb|g.242798.CDS.4420 | -
Imidazole-glycerol-3-phosphate synthase | phosphoribulosylformimino-AICAR-phosphate + L-Glutamine -> H+ + AICAR + L-Glutamate + D-erythro-imidazol-glycerol-phosphate | cytosol_0 | 2.4.2.-, 4.1.3.-, 4.3.2.10 | kb|g.242798.CDS.3977 and kb|g.242798.CDS.4716 | -
D-erythro-1-(Imidazol-4-yl)glycerol 3-phosphate hydro-lyase | D-erythro-imidazol-glycerol-phosphate -> imidazole acetol-phosphate + H2O | cytosol_0 | 4.2.1.19 | kb|g.242798.CDS.4621 | -

Genes: kb|g.242798.CDS.4621, kb|g.242798.CDS.3784, kb|g.242798.CDS.1037, kb|g.242798.CDS.3510, kb|g.242798.CDS.2660, kb|g.242798.CDS.3096, kb|g.242798.CDS.4124, kb|g.242798.CDS.4420, kb|g.242798.CDS.2930, kb|g.242798.CDS.4015, kb|g.242798.CDS.4077, kb|g.242798.CDS.3627, kb|g.242798.CDS.775, kb|g.242798.CDS.909, kb|g.242798.CDS.3984, kb|g.242798.CDS.3977, kb|g.242798.CDS.4716

Subsystem: Histidine metabolism